AGORA2 Escherichia coli P12b: Tetrahydrobiopterin metabolism
Organism: Escherichia coli P12b
3 reactions and 2 genes.

1. 6, 7-Dihydropteridine Reductase, EC 1.5.1.34
   6,7-dihydrobiopterin + H+ + NADH -> NAD+ + 5,6,7,8-tetrahydrobiopterin  (cytosol)
   Genes: Escherichia_coli_P12b__.RAST.CDS.595

2. GTP Cyclohydrolase I, EC 3.5.4.16
   GTP + H2O -> 7,8-dihydroneopterin 3-triphosphate(4-) + Formate + H+  (cytosol)
   Genes: Escherichia_coli_P12b__.RAST.CDS.2525

3. NADPH:6, 7-Dihydropteridine Oxidoreductase Ec:1.5.1.34
   6,7-dihydrobiopterin + H+ + NADPH -> NADP+ + 5,6,7,8-tetrahydrobiopterin  (cytosol)
   Genes: Escherichia_coli_P12b__.RAST.CDS.595

Genes: Escherichia_coli_P12b__.RAST.CDS.595, Escherichia_coli_P12b__.RAST.CDS.2525